KBase model GCF_000195715.1: Peptidoglycan biosynthesis
Organism: Bordetella pertussis Tohama I
7 reactions and 4 genes.
The model file names no subsystems; reactions are grouped by the subsystem or pathway that their identifiers have in BiGG, VMH, KEGG or MetaCyc, so a group may be only a fragment of its pathway.

1. Undecaprenyl-diphosphate phosphohydrolase, EC 3.6.1.27
   H2O + Bactoprenyl diphosphate → Phosphate + 2 H+ + Undecaprenylphosphate  (cytosol)
   Genes: BP1904

2. UDPMurAc(oyl-L-Ala-D-gamma-Glu-L-Lys-D-Ala-D-Ala):undecaprenyl-phosphate phospho-N-acetylmuramoyl-pentapeptide-transferase, EC 2.7.8.13
   Undecaprenylphosphate + UDPMurAc(oyl-L-Ala-D-gamma-Glu-L-Lys-D-Ala-D-Ala) ⇌ UMP + MurAc(oyl-L-Ala-D-gamma-Glu-L-Lys-D-Ala-D-Ala)-diphospho- undecaprenol  (cytosol)
   Genes: BP3026

3. UDP-N-acetylmuramoyl-L-alanyl-gamma-D-glutamyl-meso-2,6-diaminopimeloyl-D-alanyl-D-alanine:undecaprenyl-phosphate phospho-N-acetylmuramoyl-pentapeptide-transferase, EC 2.7.8.13
   Undecaprenylphosphate + UDP-N-acetylmuramoyl-L-alanyl-D-glutamyl-6-carboxy-L-lysyl-D-alanyl- D-alanine ⇌ UMP + Undecaprenyl-diphospho-N-acetylmuramoyl-L-alanyl-D-glutamyl-meso-2-6-diaminopimeloyl-D-alanyl-D-alanine  (cytosol)
   Genes: BP3026

4. UDP-N-acetyl-D-glucosamine:undecaprenyl-diphospho-N-acetylmuramoyl-L-alanyl-gamma-D-glutamyl-meso-2,6-diaminopimeloyl-D-alanyl-D-alanine 4-beta-N-acetylglucosaminlytransferase, EC 2.4.1.227
   UDP-N-acetylglucosamine + Undecaprenyl-diphospho-N-acetylmuramoyl-L-alanyl-D-glutamyl-meso-2-6-diaminopimeloyl-D-alanyl-D-alanine ⇌ UDP + Undecaprenyl-diphospho-N-acetylmuramoyl--N-acetylglucosamine-L-ala-D-glu-meso-2-6-diaminopimeloyl-D-ala-D-ala  (cytosol)
   Genes: BP3023

5. Undecaprenyl-diphospho-N-acetylmuramoyl-(N-acetylglucosamine)-, EC 6.3.1.2
   ATP + NH3 + Undecaprenyl-diphospho-N-acetylmuramoyl--N-acetylglucosamine-L-ala-D-glu-meso-2-6-diaminopimeloyl-D-ala-D-ala → ADP + Phosphate + H+ + Undecaprenyl-diphospho-N-acetylmuramoyl-(N-acetylglucosamine)-L-alanyl-D-glutaminyl-meso-2,6-diaminopimeloyl-D-alanyl-D-alanine  (cytosol)
   Genes: BP1596

6. UDP-N-acetyl-D-glucosamine:N-acetyl-alpha-D-muramyl(oyl-L-Ala-gamma-D-Glu-L-Lys-D-Ala-D-Ala)-diphosphoundecaprenol 4-beta-N-acetylglucosaminlytransferase, EC 2.4.1.227
   UDP-N-acetylglucosamine + MurAc(oyl-L-Ala-D-gamma-Glu-L-Lys-D-Ala-D-Ala)-diphospho- undecaprenol ⇌ UDP + Undecaprenyl-diphospho-N-acetylmuramoyl-(N-acetylglucosamine)-L-alanyl-gamma-D-glutamyl-L-lysyl-D-alanyl-D-alanine  (cytosol)
   Genes: BP3023

7. Undecaprenyl-diphospho-N-acetylmuramoyl-(N-acetylglucosamine)-L-alanyl-gamma-D-glutamyl-L-lysyl-D-alanyl-D-alanine:ammonia ligase (ADP-forming), EC 6.3.5.-
   ATP + NH3 + Undecaprenyl-diphospho-N-acetylmuramoyl-(N-acetylglucosamine)-L-alanyl-gamma-D-glutamyl-L-lysyl-D-alanyl-D-alanine → ADP + Phosphate + H+ + Undecaprenyl-diphospho-N-acetylmuramoyl-(N-acetylglucosamine)-L-alanyl-D-isoglutaminyl-L-lysyl-D-alanyl-D-alanine  (cytosol)
   Genes: BP1596

Genes: BP3023, BP3026, BP1596, BP1904